One subsystem of GCF_964063415.1_Latilactobacillus_sakei_J33_protein_gapfilled_noO2_appliedMedium (Shinzen31/models_gapfilled), a genome-scale metabolic model of an organism or community that the file does not name: 7 reactions and 7 genes.
The model file names no subsystems; reactions are grouped by the subsystem or pathway that their identifiers have in BiGG, VMH, KEGG or MetaCyc, so a group may be only a fragment of its pathway.

- 4--cytidine5-diphospho-2-C-methyl-D-erythritol + ATP → 2-phospho-4--cytidine5-diphospho-2-C-methyl-D-erythritol + ADP + H+ in the cytosol. ATP:4-(Cytidine 5'-diphospho)-2-C-methyl-D-erythritol 2-phosphotransferase (EC 2.7.1.148), encoded by WP_016265643.1.
- HMG-CoA + 2 NADPH + 2 H+ → Mevalonic acid + 2 NADP + CoA in the cytosol. (R)-Mevalonate:NADP+ oxidoreductase (CoA acylating) (EC 1.1.1.34), encoded by WP_251908065.1.
- ATP + Mevalonic acid → ADP + H+ + 5-phosphomevalonate in the cytosol. ATP:(R)-mevalonate 5-phosphotransferase (EC 2.7.1.36), encoded by WP_096585801.1.
- 5-phosphomevalonate + ATP + H+ → ADP + 5-diphosphomevalonate in the cytosol. ATP:(R)-5-phosphomevalonate phosphotransferase (EC 2.7.4.2), encoded by WP_056947684.1.
- 5-diphosphomevalonate + ATP → Isopentenyldiphosphate + ADP + Phosphate + CO2 in the cytosol. ATP:(R)-5-diphosphomevalonate carboxy-lyase (adding ATP; isopentenyl-diphosphate-forming) (EC 4.1.1.33), encoded by WP_056947681.1.
- Geranyldiphosphate + Isopentenyldiphosphate → Farnesyldiphosphate + PPi + H+ in the cytosol. Geranyl-diphosphate:isopentenyl-diphosphate geranyltrans-transferase (EC 2.5.1.10), encoded by WP_016264854.1.
- Isopentenyldiphosphate ⇌ DMAPP in the cytosol. Isopentenyl-diphosphate delta3-delta2-isomerase (EC 5.3.3.2), encoded by WP_056947686.1.

Subsystem: Terpenoid backbone biosynthesis